Biosynthesis of secondary metabolites - Kutzneria albida (part 3 of 3)
KEGG pathway kal01110
Organism: Kutzneria albida (Prokaryotes > Bacteria > Actinomycetota > Kutzneria)
The steps and any description are KEGG's general ones. This genome's genes are matched to them by orthology.

Further reactions
  Phosphatidylserine <=> Phosphatidylethanolamine. Phosphatidylserine <=> Phosphatidylethanolamine + CO2 (R02055, EC 4.1.1.65). Catalysed by phosphatidylserine decarboxylase: KALB_517.
  Phosphatidate <=> CDP-diacylglycerol. CTP + Phosphatidate <=> Diphosphate + CDP-diacylglycerol (R01799, EC 2.7.7.41). Catalysed by phosphatidate cytidylyltransferase: KALB_7296.
  Phosphatidate <=> 1-Acyl-sn-glycerol 3-phosphate. Phosphatidate + CoA <=> 1-Acyl-sn-glycerol 3-phosphate + Acyl-CoA (R02241, EC 2.3.1.51). Catalysed by 1-acyl-sn-glycerol-3-phosphate acyltransferase: KALB_1992, KALB_2873, KALB_7769.
  Phosphatidylcholine <=> 1,2-Diacyl-sn-glycerol. Phosphatidylcholine + H2O <=> 1,2-Diacyl-sn-glycerol + Choline phosphate (R01312, EC 3.1.4.3). Catalysed by phospholipase C: KALB_2304, KALB_2428, KALB_3508, KALB_3563, KALB_8327.
  1,2-Diacyl-sn-glycerol <=> Phosphatidate. ATP + 1,2-Diacyl-sn-glycerol <=> ADP + Phosphatidate (R02240, EC 2.7.1.107). Catalysed by diacylglycerol kinase (ATP): KALB_3058.
  Links Triacylglycerol and 1,2-Diacyl-sn-glycerol. Triacylglycerol + CoA <=> 1,2-Diacyl-sn-glycerol + Acyl-CoA (R02251, EC 2.3.1.20). Catalysed by wax synthase / diacylglycerol O-acyltransferase: KALB_7880; diacylglycerol O-acyltransferase / trehalose O-mycolyltransferase / mycolyltransferase Ag85: KALB_8326.
  Phosphatidylethanolamine <=> 1,2-Diacyl-sn-glycerol. Phosphatidylethanolamine + H2O <=> 1,2-Diacyl-sn-glycerol + Ethanolamine phosphate (R02052, EC 3.1.4.3). Catalysed by phospholipase C: KALB_2304, KALB_2428, KALB_3508, KALB_3563, KALB_8327.
  Phosphatidylethanolamine <=> Phosphatidyl-N-methylethanolamine. S-Adenosyl-L-methionine + Phosphatidylethanolamine <=> S-Adenosyl-L-homocysteine + Phosphatidyl-N-methylethanolamine (R02056, EC 2.1.1.17). Catalysed by phosphatidylethanolamine/phosphatidyl-N-methylethanolamine N-methyltransferase: KALB_181, KALB_6927, KALB_6933.
  Phosphatidyl-N-methylethanolamine <=> Phosphatidyl-N-dimethylethanolamine. S-Adenosyl-L-methionine + Phosphatidyl-N-methylethanolamine <=> S-Adenosyl-L-homocysteine + Phosphatidyl-N-dimethylethanolamine (R03424, EC 2.1.1.71). Catalysed by phosphatidylethanolamine/phosphatidyl-N-methylethanolamine N-methyltransferase: KALB_181, KALB_6927, KALB_6933.
  Phosphatidyl-N-dimethylethanolamine <=> Phosphatidylcholine. S-Adenosyl-L-methionine + Phosphatidyl-N-dimethylethanolamine <=> S-Adenosyl-L-homocysteine + Phosphatidylcholine (R01320, EC 2.1.1.71). Catalysed by phosphatidylethanolamine/phosphatidyl-N-methylethanolamine N-methyltransferase: KALB_181, KALB_6927, KALB_6933.
  ADP <=> ATP. ATP + NDP <=> ADP + Nucleoside triphosphate (R00331, EC 2.7.4.6). Catalysed by nucleoside-diphosphate kinase: KALB_1596, KALB_690.
  L-Ornithine <=> L-Glutamate 5-semialdehyde. L-Ornithine + 2-Oxoglutarate <=> L-Glutamate 5-semialdehyde + L-Glutamate (R00667, EC 2.6.1.13). Catalysed by ornithine--oxo-acid transaminase: KALB_2645.
  L-Glutamate 5-semialdehyde <=> L-Glutamyl 5-phosphate. L-Glutamate 5-semialdehyde + Orthophosphate + NADP+ <=> L-Glutamyl 5-phosphate + NADPH + H+ (R03313, EC 1.2.1.41). Catalysed by glutamate-5-semialdehyde dehydrogenase: KALB_1616, KALB_6231.
  N-Acetyl-L-glutamate 5-semialdehyde <=> N-Acetyl-L-glutamate 5-phosphate. N-Acetyl-L-glutamate 5-semialdehyde + Orthophosphate + NADP+ <=> N-Acetyl-L-glutamate 5-phosphate + NADPH + H+ (R03443, EC 1.2.1.38). Catalysed by N-acetyl-gamma-glutamyl-phosphate reductase: KALB_6455.
  L-Ornithine <=> Putrescine. L-Ornithine <=> Putrescine + CO2 (R00670, EC 4.1.1.17). Catalysed by ornithine decarboxylase: KALB_1346, KALB_2835.
  S-Adenosylmethioninamine + Putrescine <=> Spermidine. S-Adenosylmethioninamine + Putrescine <=> 5'-Methylthioadenosine + Spermidine (R01920, EC 2.5.1.16). Catalysed by spermidine synthase: KALB_2833.
  sn-Glycerol 3-phosphate <=> Glycerone phosphate. sn-Glycerol 3-phosphate + NAD+ <=> Glycerone phosphate + NADH + H+ (R00842, EC 1.1.1.94). Catalysed by glycerol-3-phosphate dehydrogenase (NAD(P)+): KALB_7394.
  sn-Glycerol 3-phosphate <=> Glycerone phosphate. sn-Glycerol 3-phosphate + NADP+ <=> Glycerone phosphate + NADPH + H+ (R00844, EC 1.1.1.94). Catalysed by glycerol-3-phosphate dehydrogenase (NAD(P)+): KALB_7394.
  sn-Glycerol 3-phosphate <=> Glycerone phosphate. sn-Glycerol 3-phosphate + FAD <=> Glycerone phosphate + FADH2 (R00848, EC 1.1.5.3). Catalysed by glycerol-3-phosphate dehydrogenase: KALB_2800, KALB_631, KALB_7978.
  D-Ribulose 5-phosphate <=> D-Xylulose 5-phosphate (R01529, EC 5.1.3.1). Catalysed by ribulose-phosphate 3-epimerase: KALB_2780.
  2-Polyprenyl-6-methoxy-1,4-benzoquinone <=> 2-Polyprenyl-3-methyl-6-methoxy-1,4-benzoquinone. 2-Polyprenyl-6-methoxy-1,4-benzoquinone + S-Adenosyl-L-methionine <=> 2-Polyprenyl-3-methyl-6-methoxy-1,4-benzoquinone + S-Adenosyl-L-homocysteine (R08774). Catalysed by demethylmenaquinone methyltransferase / 2-methoxy-6-polyprenyl-1,4-benzoquinol methylase: KALB_8305.
  D-Fructose 6-phosphate <=> D-Fructose 1,6-bisphosphate. ATP + D-Fructose 6-phosphate <=> ADP + D-Fructose 1,6-bisphosphate (R00756, EC 2.7.1.11). Catalysed by ATP-dependent phosphofructokinase / diphosphate-dependent phosphofructokinase: KALB_1994.
  D-Fructose 1,6-bisphosphate <=> Glycerone phosphate + D-Glyceraldehyde 3-phosphate (R01068, EC 4.1.2.13). Catalysed by fructose-bisphosphate aldolase, class II: KALB_8605, KALB_8618; fructose-bisphosphate aldolase, class I: KALB_4168.
  D-Glyceraldehyde 3-phosphate <=> Glycerone phosphate (R01015, EC 5.3.1.1). Catalysed by triosephosphate isomerase (TIM): KALB_2803.
  D-Glyceraldehyde 3-phosphate <=> 3-Phospho-D-glyceroyl phosphate. D-Glyceraldehyde 3-phosphate + Orthophosphate + NAD+ <=> 3-Phospho-D-glyceroyl phosphate + NADH + H+ (R01061, EC 1.2.1.12). Catalysed by glyceraldehyde 3-phosphate dehydrogenase (phosphorylating): KALB_2801, KALB_3637.
  D-Glyceraldehyde 3-phosphate + D-Fructose 6-phosphate <=> D-Erythrose 4-phosphate + D-Xylulose 5-phosphate. D-Fructose 6-phosphate + D-Glyceraldehyde 3-phosphate <=> D-Erythrose 4-phosphate + D-Xylulose 5-phosphate (R01067, EC 2.2.1.1). Catalysed by transketolase: KALB_2812, KALB_4587, KALB_7055, KALB_7056.
  D-Glyceraldehyde 3-phosphate + Sedoheptulose 7-phosphate <=> D-Xylulose 5-phosphate + D-Ribose 5-phosphate. Sedoheptulose 7-phosphate + D-Glyceraldehyde 3-phosphate <=> D-Ribose 5-phosphate + D-Xylulose 5-phosphate (R01641, EC 2.2.1.1). Catalysed by transketolase: KALB_2812, KALB_4587, KALB_7055, KALB_7056.
  D-Ribose 5-phosphate <=> 5-Phospho-alpha-D-ribose 1-diphosphate. ATP + D-Ribose 5-phosphate <=> AMP + 5-Phospho-alpha-D-ribose 1-diphosphate (R01049, EC 2.7.6.1). Catalysed by ribose-phosphate pyrophosphokinase: KALB_1997, KALB_5456, KALB_788.
  D-Ribose 5-phosphate <=> D-Ribulose 5-phosphate (R01056, EC 5.3.1.6). Catalysed by ribose 5-phosphate isomerase B: KALB_1539, KALB_8399.
  D-Glyceraldehyde 3-phosphate + Sedoheptulose 7-phosphate <=> D-Erythrose 4-phosphate + D-Fructose 6-phosphate. Sedoheptulose 7-phosphate + D-Glyceraldehyde 3-phosphate <=> D-Erythrose 4-phosphate + D-Fructose 6-phosphate (R08575, EC 2.2.1.2). Catalysed by transaldolase: KALB_2811, KALB_5402.
  D-Fructose 6-phosphate <=> D-Fructose 1,6-bisphosphate. D-Fructose 1,6-bisphosphate + H2O <=> D-Fructose 6-phosphate + Orthophosphate (R00762, EC 3.1.3.11). Catalysed by fructose-1,6-bisphosphatase II: KALB_890.
  D-Fructose 6-phosphate <=> D-Fructose 1,6-bisphosphate. Diphosphate + D-Fructose 6-phosphate <=> Orthophosphate + D-Fructose 1,6-bisphosphate (R00764, EC 2.7.1.90). Catalysed by ATP-dependent phosphofructokinase / diphosphate-dependent phosphofructokinase: KALB_1994.
  D-Mannose 1-phosphate <=> NDP-D-mannose (R11429). Catalysed by NDP-mannose synthase: KALB_2068.
  NDP-D-mannose <=> NDP-4-oxo-6-deoxy-D-mannose (R11430). Catalysed by NDP-hexose 4,6-dehydratase: KALB_2067.
  NDP-2-amino-4-oxo-2,6-dideoxy-D-galactose <=> NDP-2-amino-2,6-dideoxy-D-galactose (R11433). Catalysed by NDP-hexose 4-ketoreductase: KALB_2069.
  L-2-Aminoadipate <=> 2-Oxoadipate. L-2-Aminoadipate + 2-Oxoglutarate <=> 2-Oxoadipate + L-Glutamate (R01939, EC 2.6.1.39). Catalysed by 2-aminoadipate transaminase: KALB_8832.
  2-Oxoadipate <=> Glutaryl-CoA. 2-Oxoadipate + CoA + NAD+ <=> Glutaryl-CoA + CO2 + NADH + H+ (R01933, EC 1.2.1.-). Catalysed by dihydrolipoyl dehydrogenase: KALB_1941.
  Glutaryl-CoA <=> Crotonoyl-CoA. Glutaryl-CoA + Electron-transferring flavoprotein <=> Crotonoyl-CoA + Reduced electron-transferring flavoprotein + CO2 (R02488, EC 1.3.8.6). Catalysed by glutaryl-CoA dehydrogenase: KALB_2689, KALB_2838, KALB_6199.
  Cephalosporin C <=> (7R)-7-(5-Carboxy-5-oxopentanoyl)aminocephalosporinate. Cephalosporin C + H2O + Oxygen <=> (7R)-7-(5-Carboxy-5-oxopentanoyl)aminocephalosporinate + Ammonia + Hydrogen peroxide (R07400, EC 1.4.3.3). Catalysed by D-amino-acid oxidase: KALB_8361.
  Indole <=> L-Tryptophan. L-Serine + Indole <=> L-Tryptophan + H2O (R00674, EC 4.2.1.20). Catalysed by tryptophan synthase alpha chain: KALB_7040; tryptophan synthase beta chain: KALB_7041; tryptophan synthase beta chain: KALB_5508, KALB_6229.
  S-Adenosyl-L-methionine <=> S-Adenosylmethioninamine. S-Adenosyl-L-methionine + H+ <=> S-Adenosylmethioninamine + CO2 (R00178, EC 4.1.1.50). Catalysed by S-adenosylmethionine decarboxylase: KALB_1347, KALB_2834.
  L-Arginine <=> Urea + L-Ornithine. L-Arginine + H2O <=> L-Ornithine + Urea (R00551, EC 3.5.3.1). Catalysed by arginase: KALB_612, KALB_7365.
  L-Arginine <=> L-Citrulline. L-Arginine + H2O <=> L-Citrulline + Ammonia (R00552, EC 3.5.3.6). Catalysed by arginine deiminase: KALB_111.
  Agmatine <=> N-Carbamoylputrescine. Agmatine + H2O <=> N-Carbamoylputrescine + Ammonia (R01416, EC 3.5.3.12). Catalysed by agmatine deiminase: KALB_2309, KALB_4502.
  Propanoyl-CoA <=> (S)-Methylmalonyl-CoA. ATP + Propanoyl-CoA + HCO3- <=> ADP + Orthophosphate + (S)-Methylmalonyl-CoA (R01859, EC 6.4.1.3). Catalysed by acetyl-CoA/propionyl-CoA/long-chain acyl-CoA carboxylase, biotin carboxylase, biotin carboxyl carrier protein: KALB_7969; acetyl-CoA/propionyl-CoA carboxylase carboxyl transferase subunit: KALB_1214; propionyl-CoA/long-chain acyl-CoA carboxylase carboxyl transferase subunit: KALB_7963; acyl-CoA carboxylase epsilon subunit: KALB_7964.
  Prephenate <=> 3-(4-Hydroxyphenyl)pyruvate. Prephenate + NAD+ <=> 3-(4-Hydroxyphenyl)pyruvate + CO2 + NADH + H+ (R01728, EC 1.3.1.12). Catalysed by prephenate dehydrogenase: KALB_211.
  Isocitrate <=> Oxalosuccinate. Isocitrate + NADP+ <=> Oxalosuccinate + NADPH + H+ (R01899, EC 1.1.1.42). Catalysed by isocitrate dehydrogenase: KALB_8052.
  Oxalosuccinate <=> 2-Oxoglutarate. Oxalosuccinate <=> 2-Oxoglutarate + CO2 (R00268, EC 1.1.1.42). Catalysed by isocitrate dehydrogenase: KALB_8052.
  (S)-Malate <=> Fumarate. (S)-Malate <=> Fumarate + H2O (R01082, EC 4.2.1.2). Catalysed by fumarate hydratase, class I: KALB_6863; fumarate hydratase, class II: KALB_5593, KALB_887.
  D-Glucose 1-phosphate <=> alpha-D-Glucose 6-phosphate (R00959, EC 5.4.2.2). Catalysed by phosphoglucomutase: KALB_6737.
  alpha-D-Glucose 6-phosphate <=> beta-D-Glucose 6-phosphate (R02739, EC 5.3.1.9). Catalysed by glucose-6-phosphate isomerase: KALB_2810.
  beta-D-Glucose 6-phosphate <=> D-Glucono-1,5-lactone 6-phosphate. beta-D-Glucose 6-phosphate + NADP+ <=> D-Glucono-1,5-lactone 6-phosphate + NADPH + H+ (R02736, EC 1.1.1.363, 1.1.1.49). Catalysed by glucose-6-phosphate 1-dehydrogenase: KALB_2809.
  D-Glucono-1,5-lactone 6-phosphate <=> 6-Phospho-D-gluconate. D-Glucono-1,5-lactone 6-phosphate + H2O <=> 6-Phospho-D-gluconate (R02035, EC 3.1.1.31). Catalysed by 6-phosphogluconolactonase: KALB_2807; 6-phosphogluconolactonase: KALB_2644, KALB_5548.
  6-Phospho-D-gluconate <=> D-Ribulose 5-phosphate. 6-Phospho-D-gluconate + NADP+ <=> D-Ribulose 5-phosphate + CO2 + NADPH + H+ (R01528, EC 1.1.1.44). Catalysed by 6-phosphogluconate dehydrogenase: KALB_3, KALB_7002.
  6-Phospho-D-gluconate <=> D-Ribulose 5-phosphate. 6-Phospho-D-gluconate + NAD+ <=> D-Ribulose 5-phosphate + CO2 + NADH + H+ (R10221, EC 1.1.1.343). Catalysed by 6-phosphogluconate dehydrogenase: KALB_3, KALB_7002.
  beta-D-Glucose 6-phosphate <=> D-Glucono-1,5-lactone 6-phosphate. beta-D-Glucose 6-phosphate + NAD+ <=> D-Glucono-1,5-lactone 6-phosphate + NADH + H+ (R10907, EC 1.1.1.363). Catalysed by glucose-6-phosphate 1-dehydrogenase: KALB_2809.
  alpha-D-Glucose 6-phosphate <=> beta-D-Fructose 6-phosphate (R02740, EC 5.3.1.9). Catalysed by glucose-6-phosphate isomerase: KALB_2810.
  alpha-D-Glucose 6-phosphate <=> D-Fructose 6-phosphate (R13199, EC 5.3.1.9). Catalysed by glucose-6-phosphate isomerase: KALB_2810.
  D-Glucose 1-phosphate <=> D-Glucose 6-phosphate (R08639, EC 5.4.2.2). Catalysed by phosphoglucomutase: KALB_6737.
  D-Glucose 6-phosphate <=> D-Glucose. ATP + D-Glucose <=> ADP + D-Glucose 6-phosphate (R00299, EC 2.7.1.2). Catalysed by glucokinase: KALB_149, KALB_1990, KALB_8616, KALB_8704.
  D-Gluconic acid <=> 6-Phospho-D-gluconate. ATP + D-Gluconic acid <=> ADP + 6-Phospho-D-gluconate (R01737, EC 2.7.1.12). Catalysed by gluconokinase: KALB_2289, KALB_271.
  D-Glucose 6-phosphate <=> D-Fructose 6-phosphate (R00771, EC 5.3.1.9). Catalysed by glucose-6-phosphate isomerase: KALB_2810.
  D-Glucose 6-phosphate <=> 1D-myo-Inositol 3-phosphate (R07324, EC 5.5.1.4). Catalysed by myo-inositol-1-phosphate synthase: KALB_3664, KALB_5763, KALB_8747.
  1D-myo-Inositol 3-phosphate <=> myo-Inositol. 1D-myo-Inositol 3-phosphate + H2O <=> myo-Inositol + Orthophosphate (R01187, EC 3.1.3.25). Catalysed by myo-inositol-1(or 4)-monophosphatase: KALB_1512, KALB_4786, KALB_6846, KALB_8308.
  myo-Inositol <=> 2,4,6/3,5-Pentahydroxycyclohexanone. myo-Inositol + NAD+ <=> 2,4,6/3,5-Pentahydroxycyclohexanone + NADH + H+ (R01183, EC 1.1.1.18). Catalysed by myo-inositol 2-dehydrogenase / D-chiro-inositol 1-dehydrogenase: KALB_8538.
  Starch <=> D-Glucose 1-phosphate. Starch + Orthophosphate <=> Amylose + D-Glucose 1-phosphate (R02111, EC 2.4.1.1). Catalysed by glycogen phosphorylase: KALB_7502; 4-alpha-glucanotransferase: KALB_3110.
  Starch <=> Maltose + Dextrin. Starch <=> Dextrin + Maltose (R02112, EC 3.2.1.1). Catalysed by alpha-amylase: KALB_2684; maltose alpha-D-glucosyltransferase / alpha-amylase: KALB_7504.
  Maltodextrin <=> Maltose. Maltodextrin + H2O <=> Maltose (R11262, EC 3.2.1.1). Catalysed by alpha-amylase: KALB_2684; maltose alpha-D-glucosyltransferase / alpha-amylase: KALB_7504.
  alpha,alpha-Trehalose <=> D-Glucose. alpha,alpha-Trehalose + Orthophosphate <=> D-Glucose + beta-D-Glucose 1-phosphate (R02727, EC 2.4.1.64). Catalysed by alpha,alpha-trehalose phosphorylase: KALB_4601.
  L-Homoserine <=> O-Succinyl-L-homoserine. Succinyl-CoA + L-Homoserine <=> CoA + O-Succinyl-L-homoserine (R01777, EC 2.3.1.46). Catalysed by homoserine O-acetyltransferase/O-succinyltransferase: KALB_7785.
  O-Succinyl-L-homoserine <=> Succinate + L-Cystathionine. O-Succinyl-L-homoserine + L-Cysteine <=> L-Cystathionine + Succinate (R03260, EC 2.5.1.48). Catalysed by cystathionine gamma-synthase: KALB_5013, KALB_844.
  Succinate <=> Succinyl-CoA. ATP + Succinate + CoA <=> ADP + Orthophosphate + Succinyl-CoA (R00405, EC 6.2.1.5). Catalysed by succinyl-CoA synthetase alpha subunit: KALB_8106; succinyl-CoA synthetase beta subunit: KALB_8107.
  Succinate <=> Fumarate. Quinone + Succinate <=> Hydroquinone + Fumarate (R02164, EC 1.3.5.1). Catalysed by succinate dehydrogenase flavoprotein subunit: KALB_3188, KALB_6681, KALB_8035; succinate dehydrogenase iron-sulfur subunit: KALB_3187, KALB_6680, KALB_8036; succinate dehydrogenase cytochrome b subunit: KALB_3189, KALB_8033; succinate dehydrogenase membrane anchor subunit: KALB_8034.
  L-Threonine <=> Glycine. L-Threonine <=> Glycine + Acetaldehyde (R00751, EC 4.1.2.48). Catalysed by threonine aldolase: KALB_8575.
  L-Threonine <=> 2-Oxobutanoate. L-Threonine <=> 2-Oxobutanoate + Ammonia (R00996, EC 4.3.1.19). Catalysed by threonine dehydratase: KALB_7242, KALB_7452, KALB_846.
  dTDP-3-amino-2,3,6-trideoxy-4-keto-D-glucose <=> dTDP-3-amino-2,3,6-trideoxy-C-methyl-D-erythro-hexopyranos-4-ulose. dTDP-3-amino-2,3,6-trideoxy-4-keto-D-glucose + S-Adenosyl-L-methionine <=> dTDP-3-amino-2,3,6-trideoxy-C-methyl-D-erythro-hexopyranos-4-ulose + S-Adenosyl-L-homocysteine (R06627). Catalysed by methylation protein EvaC: acuS1 (KALB_6588).
  dTDP-3-amino-2,3,6-trideoxy-C-methyl-D-erythro-hexopyranos-4-ulose <=> dTDP-L-4-oxovancosamine (R06628, EC 5.1.3.-). Catalysed by 5-epimerase: acuS3.
  dTDP-3-amino-2,3,6-trideoxy-4-keto-D-glucose <=> dTDP-3-amino-4-oxo-2,3,6-trideoxy-L-allose (R11138). Catalysed by 5-epimerase: acuS3.
  Penicillin <=> Penicilloic acid. Penicillin + H2O <=> Penicilloic acid (R06363, EC 3.5.2.6). Catalysed by beta-lactamase class A: KALB_2315, KALB_3979, KALB_5056, KALB_5058.
  Fe-coproporphyrin III <=> Coproporphyrin III. Fe-coproporphyrin III + 2 H+ <=> Coproporphyrin III + Fe2+ (R11329, EC 4.99.1.9). Catalysed by protoporphyrin/coproporphyrin ferrochelatase: KALB_3004.
  Aminofructose 6-phosphate <=> Iminoerythrose 4-phosphate. Aminofructose 6-phosphate + D-Ribose 5-phosphate <=> Iminoerythrose 4-phosphate + Sedoheptulose 7-phosphate (R06590, EC 2.2.1.1). Catalysed by transketolase: KALB_2812, KALB_4587, KALB_7055, KALB_7056.
  AMP <=> ADP. ATP + AMP <=> 2 ADP (R00127, EC 2.7.4.3). Catalysed by adenylate kinase: KALB_8202.
  IMP <=> 1-(5'-Phosphoribosyl)-5-formamido-4-imidazolecarboxamide. IMP + H2O <=> 1-(5'-Phosphoribosyl)-5-formamido-4-imidazolecarboxamide (R01127, EC 3.5.4.10). Catalysed by phosphoribosylaminoimidazolecarboxamide formyltransferase / IMP cyclohydrolase: KALB_8102.
  IMP <=> Xanthosine 5'-phosphate. IMP + NAD+ + H2O <=> Xanthosine 5'-phosphate + NADH + H+ (R01130, EC 1.1.1.205). Catalysed by IMP dehydrogenase: KALB_8147, KALB_8148.
  Xanthosine 5'-phosphate <=> Xanthine. Xanthosine 5'-phosphate + Diphosphate <=> Xanthine + 5-Phospho-alpha-D-ribose 1-diphosphate (R02142, EC 2.4.2.8). Catalysed by hypoxanthine phosphoribosyltransferase: KALB_360.
  Xanthosine 5'-phosphate <=> Xanthosine. Xanthosine 5'-phosphate + H2O <=> Xanthosine + Orthophosphate (R02719, EC 3.1.3.5). Catalysed by 5'-nucleotidase: KALB_177, KALB_4468; 5'-nucleotidase: KALB_563.
  Xanthosine <=> Xanthine. Xanthosine + Orthophosphate <=> Xanthine + alpha-D-Ribose 1-phosphate (R02297, EC 2.4.2.1). Catalysed by purine-nucleoside phosphorylase: KALB_7989.
  L-Asparagine <=> L-Aspartate. L-Asparagine + H2O <=> L-Aspartate + Ammonia (R00485, EC 3.5.1.1). Catalysed by L-asparaginase: KALB_1228.
  Sulfate <=> Adenylyl sulfate. ATP + Sulfate <=> Diphosphate + Adenylyl sulfate (R00529, EC 2.7.7.4). Catalysed by sulfate adenylyltransferase subunit 1: KALB_1682; sulfate adenylyltransferase subunit 2: KALB_1683.
  L-Asparagine <=> L-Aspartate. ATP + L-Aspartate + L-Glutamine + H2O <=> AMP + Diphosphate + L-Asparagine + L-Glutamate (R00578, EC 6.3.5.4). Catalysed by asparagine synthase (glutamine-hydrolysing): KALB_1962, KALB_2174, KALB_3605, KALB_3897, KALB_5685, KALB_7349, KALB_7734.
  N-Acetylornithine <=> L-Ornithine. N-Acetylornithine + H2O <=> Acetate + L-Ornithine (R00669, EC 3.5.1.16). Catalysed by acetylornithine deacetylase: KALB_6689.
  (S)-Lactate <=> Pyruvate. (S)-Lactate + NAD+ <=> Pyruvate + NADH + H+ (R00703, EC 1.1.1.27). Catalysed by L-lactate dehydrogenase: KALB_3655.
  Ethanol <=> Acetaldehyde. Ethanol + NAD+ <=> Acetaldehyde + NADH + H+ (R00754, EC 1.1.1.1). Catalysed by S-(hydroxymethyl)glutathione dehydrogenase / alcohol dehydrogenase: KALB_3416.
  5-Phosphoribosylamine <=> 5-Phospho-alpha-D-ribose 1-diphosphate. 5-Phosphoribosylamine + Diphosphate + L-Glutamate <=> L-Glutamine + 5-Phospho-alpha-D-ribose 1-diphosphate + H2O (R01072, EC 2.4.2.14). Catalysed by amidophosphoribosyltransferase: KALB_8544.
  L-Leucine <=> 4-Methyl-2-oxopentanoate. L-Leucine + 2-Oxoglutarate <=> 4-Methyl-2-oxopentanoate + L-Glutamate (R01090, EC 2.6.1.42). Catalysed by branched-chain amino acid aminotransferase: KALB_1950, KALB_4444, KALB_6128.
  Butanoyl-CoA <=> Crotonoyl-CoA. Butanoyl-CoA + FAD <=> FADH2 + Crotonoyl-CoA (R01175, EC 1.3.8.7). Catalysed by acyl-CoA dehydrogenase: KALB_2680, KALB_3222, KALB_3437, KALB_4402, KALB_5116, KALB_5885, KALB_6223, KALB_6224, KALB_6789.
  alpha-D-Glucose <=> beta-D-Glucose (R01602, EC 5.1.3.3). Catalysed by aldose 1-epimerase: KALB_5695, KALB_616.
  beta-D-Glucose <=> beta-D-Glucose 6-phosphate. ATP + beta-D-Glucose <=> ADP + beta-D-Glucose 6-phosphate (R01600, EC 2.7.1.2). Catalysed by glucokinase: KALB_149, KALB_1990, KALB_8616, KALB_8704.
  beta-D-Glucose <=> beta-D-Glucose 6-phosphate. Polyphosphate + beta-D-Glucose <=> Polyphosphate + beta-D-Glucose 6-phosphate (R02187, EC 2.7.1.63). Catalysed by polyphosphate glucokinase: KALB_6847.
  alpha-D-Glucose <=> alpha-D-Glucose 6-phosphate. ATP + alpha-D-Glucose <=> ADP + alpha-D-Glucose 6-phosphate (R01786, EC 2.7.1.2). Catalysed by glucokinase: KALB_149, KALB_1990, KALB_8616, KALB_8704.
  (S)-3-Hydroxybutanoyl-CoA <=> Acetoacetyl-CoA. (S)-3-Hydroxybutanoyl-CoA + NAD+ <=> Acetoacetyl-CoA + NADH + H+ (R01975, EC 1.1.1.35). Catalysed by 3-hydroxyacyl-CoA dehydrogenase / enoyl-CoA hydratase / 3-hydroxybutyryl-CoA epimerase: KALB_7733.
  alpha-D-Glucose <=> alpha-D-Glucose 6-phosphate. Polyphosphate + alpha-D-Glucose <=> Polyphosphate + alpha-D-Glucose 6-phosphate (R02189, EC 2.7.1.63). Catalysed by polyphosphate glucokinase: KALB_6847.
  N-Acetylornithine <=> N-Acetyl-L-glutamate 5-semialdehyde. N-Acetylornithine + 2-Oxoglutarate <=> N-Acetyl-L-glutamate 5-semialdehyde + L-Glutamate (R02283, EC 2.6.1.11). Catalysed by acetylornithine/N-succinyldiaminopimelate aminotransferase: KALB_6452.
  Prunasin <=> Mandelonitrile. Prunasin + H2O <=> Mandelonitrile + D-Glucose (R02558, EC 3.2.1.21). Catalysed by beta-glucosidase: KALB_1637, KALB_2328, KALB_3280; beta-glucosidase: KALB_1197, KALB_3197, KALB_34, KALB_6985, KALB_8827.
  Long-chain acyl-CoA <=> Long-chain alcohol. Long-chain acyl-CoA + 2 NADPH + 2 H+ <=> Long-chain alcohol + 2 NADP+ + CoA (R10104, EC 1.2.1.84). Catalysed by alcohol-forming fatty acyl-CoA reductase: KALB_1394.
  Long-chain alcohol <=> Wax ester. Long-chain acyl-CoA + Long-chain alcohol <=> CoA + Wax ester (R13459, EC 2.3.1.75). Catalysed by wax synthase / diacylglycerol O-acyltransferase: KALB_7880.
  Prunasin <=> Amygdalin. Prunasin + D-Glucose <=> Amygdalin + H2O (R02985, EC 3.2.1.21). Catalysed by beta-glucosidase: KALB_1637, KALB_2328, KALB_3280; beta-glucosidase: KALB_1197, KALB_3197, KALB_34, KALB_6985, KALB_8827.
  (S)-3-Hydroxybutanoyl-CoA <=> Crotonoyl-CoA. (S)-3-Hydroxybutanoyl-CoA <=> Crotonoyl-CoA + H2O (R03026, EC 4.2.1.17). Catalysed by enoyl-CoA hydratase: KALB_3289, KALB_7491, KALB_8280; 3-hydroxyacyl-CoA dehydrogenase / enoyl-CoA hydratase / 3-hydroxybutyryl-CoA epimerase: KALB_7733.
  (S)-2-Methylbutanoyl-CoA <=> 2-Methylbut-2-enoyl-CoA. (S)-2-Methylbutanoyl-CoA + Acceptor <=> 2-Methylbut-2-enoyl-CoA + Reduced acceptor (R03172, EC 1.3.8.5, 1.3.8.7). Catalysed by acyl-CoA dehydrogenase: KALB_2680, KALB_3222, KALB_3437, KALB_4402, KALB_5116, KALB_5885, KALB_6223, KALB_6224, KALB_6789; short-chain 2-methylacyl-CoA dehydrogenase: KALB_7771.
  Links (S)-2-Methylbutanoyl-CoA and CoA. (S)-2-Methylbutanoyl-CoA + Enzyme N6-(dihydrolipoyl)lysine <=> CoA + [Dihydrolipoyllysine-residue (2-methylpropanoyl)transferase] S-(2-methylbutanoyl)dihydrolipoyllysine (R03174, EC 2.3.1.168). Catalysed by 2-oxoisovalerate dehydrogenase E2 component (dihydrolipoyl transacylase): KALB_3069, KALB_8689.
  (S,S)-Butane-2,3-diol <=> (S)-Acetoin. (S,S)-Butane-2,3-diol + NAD+ <=> (S)-Acetoin + NADH + H+ (R03707, EC 1.1.1.76). Catalysed by meso-butanediol dehydrogenase / (S,S)-butanediol dehydrogenase / diacetyl reductase: KALB_5299, KALB_6001.
  5-Phosphoribosylamine <=> 5'-Phosphoribosylglycinamide. ATP + 5-Phosphoribosylamine + Glycine <=> ADP + Orthophosphate + 5'-Phosphoribosylglycinamide (R04144, EC 6.3.4.13). Catalysed by phosphoribosylamine---glycine ligase: KALB_8585.
  5'-Phosphoribosylglycinamide <=> 5'-Phosphoribosyl-N-formylglycinamide. 10-Formyltetrahydrofolate + 5'-Phosphoribosylglycinamide <=> Tetrahydrofolate + 5'-Phosphoribosyl-N-formylglycinamide (R04325, EC 2.1.2.2). Catalysed by phosphoribosylglycinamide formyltransferase 1: KALB_8103.
  5'-Phosphoribosyl-N-formylglycinamide <=> 2-(Formamido)-N1-(5'-phosphoribosyl)acetamidine. ATP + 5'-Phosphoribosyl-N-formylglycinamide + L-Glutamine + H2O <=> ADP + Orthophosphate + 2-(Formamido)-N1-(5'-phosphoribosyl)acetamidine + L-Glutamate (R04463, EC 6.3.5.3). Catalysed by phosphoribosylformylglycinamidine synthase subunit PurS: KALB_8561; phosphoribosylformylglycinamidine synthase subunit PurQ / glutaminase: KALB_8560; phosphoribosylformylglycinamidine synthase subunit PurL: KALB_8559.
  2-(Formamido)-N1-(5'-phosphoribosyl)acetamidine <=> Aminoimidazole ribotide. ATP + 2-(Formamido)-N1-(5'-phosphoribosyl)acetamidine <=> ADP + Orthophosphate + Aminoimidazole ribotide (R04208, EC 6.3.3.1). Catalysed by phosphoribosylformylglycinamidine cyclo-ligase: KALB_8543.
  Aminoimidazole ribotide <=> 5-Carboxyamino-1-(5-phospho-D-ribosyl)imidazole. ATP + Aminoimidazole ribotide + HCO3- <=> ADP + Orthophosphate + 5-Carboxyamino-1-(5-phospho-D-ribosyl)imidazole (R07404, EC 6.3.4.18). Catalysed by 5-(carboxyamino)imidazole ribonucleotide synthase: KALB_7939.
  5-Carboxyamino-1-(5-phospho-D-ribosyl)imidazole <=> 1-(5-Phospho-D-ribosyl)-5-amino-4-imidazolecarboxylate (R07405, EC 5.4.99.18). Catalysed by 5-(carboxyamino)imidazole ribonucleotide mutase: KALB_7938.
  1-(5-Phospho-D-ribosyl)-5-amino-4-imidazolecarboxylate <=> 1-(5'-Phosphoribosyl)-5-amino-4-(N-succinocarboxamide)-imidazole. ATP + 1-(5-Phospho-D-ribosyl)-5-amino-4-imidazolecarboxylate + L-Aspartate <=> ADP + Orthophosphate + 1-(5'-Phosphoribosyl)-5-amino-4-(N-succinocarboxamide)-imidazole (R04591, EC 6.3.2.6). Catalysed by phosphoribosylaminoimidazole-succinocarboxamide synthase: KALB_8565.
  1-(5'-Phosphoribosyl)-5-amino-4-(N-succinocarboxamide)-imidazole <=> 1-(5'-Phosphoribosyl)-5-amino-4-imidazolecarboxamide. 1-(5'-Phosphoribosyl)-5-amino-4-(N-succinocarboxamide)-imidazole <=> Fumarate + 1-(5'-Phosphoribosyl)-5-amino-4-imidazolecarboxamide (R04559, EC 4.3.2.2). Catalysed by adenylosuccinate lyase: KALB_8571.
  1-(5'-Phosphoribosyl)-5-amino-4-imidazolecarboxamide <=> 1-(5'-Phosphoribosyl)-5-formamido-4-imidazolecarboxamide. 10-Formyltetrahydrofolate + 1-(5'-Phosphoribosyl)-5-amino-4-imidazolecarboxamide <=> Tetrahydrofolate + 1-(5'-Phosphoribosyl)-5-formamido-4-imidazolecarboxamide (R04560, EC 2.1.2.3). Catalysed by phosphoribosylaminoimidazolecarboxamide formyltransferase / IMP cyclohydrolase: KALB_8102.
  (2S,3S)-3-Hydroxy-2-methylbutanoyl-CoA <=> 2-Methylacetoacetyl-CoA. (2S,3S)-3-Hydroxy-2-methylbutanoyl-CoA + NAD+ <=> 2-Methylacetoacetyl-CoA + NADH + H+ (R04203, EC 1.1.1.35). Catalysed by 3-hydroxyacyl-CoA dehydrogenase / enoyl-CoA hydratase / 3-hydroxybutyryl-CoA epimerase: KALB_7733.
  (2S,3S)-3-Hydroxy-2-methylbutanoyl-CoA <=> 2-Methylbut-2-enoyl-CoA. (2S,3S)-3-Hydroxy-2-methylbutanoyl-CoA <=> 2-Methylbut-2-enoyl-CoA + H2O (R04204, EC 4.2.1.17). Catalysed by enoyl-CoA hydratase: KALB_3289, KALB_7491, KALB_8280; 3-hydroxyacyl-CoA dehydrogenase / enoyl-CoA hydratase / 3-hydroxybutyryl-CoA epimerase: KALB_7733.
  2-Octaprenyl-6-methoxy-1,4-benzoquinone <=> 2-Octaprenyl-3-methyl-6-methoxy-1,4-benzoquinone. 2-Octaprenyl-6-methoxy-1,4-benzoquinone + S-Adenosyl-L-methionine <=> 2-Octaprenyl-3-methyl-6-methoxy-1,4-benzoquinone + S-Adenosyl-L-homocysteine (R04990). Catalysed by demethylmenaquinone methyltransferase / 2-methoxy-6-polyprenyl-1,4-benzoquinol methylase: KALB_8305.
  3,5-Dihydroxy-phenylglycine <=> 3,5-Dihydroxyphenylglyoxylate. 3,5-Dihydroxy-phenylglycine + 2-Oxoglutarate <=> 3,5-Dihydroxyphenylglyoxylate + L-Glutamate (R06634, EC 2.6.1.103). Catalysed by (S)-3,5-dihydroxyphenylglycine transaminase: KALB_1757, KALB_6130.
  Diplopterol <=> Squalene. Squalene + H2O <=> Diplopterol (R07323, EC 4.2.1.129). Catalysed by squalene-hopene/tetraprenyl-beta-curcumene cyclase: KALB_4044.
  Butanoyl-CoA <=> Crotonoyl-CoA. Butanoyl-CoA + NADP+ <=> Crotonoyl-CoA + NADPH + H+ (R09738, EC 1.3.1.86). Catalysed by crotonyl-CoA reductase: KALB_7555.
  dTDP-6-deoxy-beta-L-talose <=> dTDP-L-rhamnose (R10279, EC 5.1.3.25). Catalysed by dTDP-L-rhamnose 4-epimerase: KALB_4991, KALB_739.
  meso-2,3-Butanediol <=> (R)-Acetoin. meso-2,3-Butanediol + NAD+ <=> (R)-Acetoin + NADH + H+ (R10505, EC 1.1.1.-). Catalysed by meso-butanediol dehydrogenase / (S,S)-butanediol dehydrogenase / diacetyl reductase: KALB_5299, KALB_6001.
  Very-long-chain acyl-CoA <=> Very-long-chain alpha-carboxyacyl-CoA. ATP + Very-long-chain acyl-CoA + HCO3- <=> ADP + Orthophosphate + Very-long-chain alpha-carboxyacyl-CoA (R13256, EC 6.4.1.-). Catalysed by acetyl-CoA/propionyl-CoA/long-chain acyl-CoA carboxylase, biotin carboxylase, biotin carboxyl carrier protein: KALB_7969; propionyl-CoA/long-chain acyl-CoA carboxylase carboxyl transferase subunit: KALB_7963; acyl-CoA carboxylase epsilon subunit: KALB_7964.
  Bilirubin <=> Biliverdin. Bilirubin + Oxidised coenzyme F420-(gamma-Glu)n <=> Biliverdin + Reduced coenzyme F420-(gamma-Glu)n (R12481, EC 1.3.98.-). Catalysed by F420H(2)-dependent biliverdin reductase: KALB_5105.
  Links Very-long-chain acyl-[acyl-carrier protein] and Very-long-chain trans-2-enoyl-[acyl-carrier protein]. Very-long-chain acyl-[acyl-carrier protein] + NAD+ <=> Very-long-chain trans-2-enoyl-[acyl-carrier protein] + NADH + H+ (R13265, EC 1.3.1.118). Catalysed by meromycolic acid enoyl-[acyl-carrier protein] reductase: KALB_2997.
  Trehalose monomycolate <=> Trehalose dimycolate + alpha,alpha-Trehalose. 2 Trehalose monomycolate <=> alpha,alpha-Trehalose + Trehalose dimycolate (R13277, EC 2.3.1.122). Catalysed by diacylglycerol O-acyltransferase / trehalose O-mycolyltransferase / mycolyltransferase Ag85: KALB_8326.
  UDP-glucose <=> D-Glucose 1-phosphate. UTP + D-Glucose 1-phosphate <=> Diphosphate + UDP-glucose (R00289, EC 2.7.7.9). Catalysed by UTP--glucose-1-phosphate uridylyltransferase: KALB_747.
  UDP-glucose <=> Amylose. UDP-glucose + Amylose <=> UDP + Amylose (R00292, EC 2.4.1.11). Catalysed by glycogen synthase: KALB_7484.
  D-Fructose <=> D-Fructose 6-phosphate. ATP + D-Fructose <=> ADP + D-Fructose 6-phosphate (R00760, EC 2.7.1.4). Catalysed by fructokinase: KALB_622.
  Sucrose <=> D-Fructose. Sucrose + H2O <=> D-Fructose + D-Glucose (R00801, EC 3.2.1.20). Catalysed by alpha-glucosidase: KALB_1506, KALB_2861, KALB_7290.
  UDP-glucose <=> alpha,alpha'-Trehalose 6-phosphate. UDP-glucose + alpha-D-Glucose 6-phosphate <=> UDP + alpha,alpha'-Trehalose 6-phosphate (R02737, EC 2.4.1.15). Catalysed by trehalose 6-phosphate synthase: KALB_434.
  (S)-3-Methyl-2-oxopentanoic acid + Enzyme N6-(lipoyl)lysine <=> [Dihydrolipoyllysine-residue (2-methylpropanoyl)transferase] S-(2-methylbutanoyl)dihydrolipoyllysine + CO2 (R04225, EC 1.2.4.4). Catalysed by 2-oxoisovalerate dehydrogenase E1 component subunit alpha: KALB_3067, KALB_8691; 2-oxoisovalerate dehydrogenase E1 component subunit beta: KALB_3068, KALB_8690; 2-oxoisovalerate dehydrogenase E1 component: KALB_2837.
  Prephytoene diphosphate <=> all-trans-Phytoene + Diphosphate (R07270, EC 2.5.1.32). Catalysed by 15-cis-phytoene synthase: KALB_2031, KALB_4047.
  Enzyme N6-(dihydrolipoyl)lysine + NAD+ <=> Enzyme N6-(lipoyl)lysine + NADH + H+ (R07618, EC 1.8.1.4). Catalysed by dihydrolipoyl dehydrogenase: KALB_1941.
  Long-chain acyl-[acyl-carrier protein] + NAD+ <=> Long-chain trans-2-enoyl-[acyl-carrier protein] + NADH + H+ (R13261, EC 1.3.1.118). Catalysed by meromycolic acid enoyl-[acyl-carrier protein] reductase: KALB_2997.

Other genes on the map
  KALB_6966: hypothetical protein [K00491; EC 1.14.14.47]
  KALB_8739: hypothetical protein [K00491; EC 1.14.14.47]
  KALB_5822: hypothetical protein [K01006; EC 2.7.9.1]
  KALB_1566: peptide monooxygenase [K10531; EC 1.14.13.195, 1.14.13.196]
  KALB_4309: hypothetical protein [K10531; EC 1.14.13.195, 1.14.13.196]
  KALB_2183: hypothetical protein [K21297; EC 1.5.1.36]
  KALB_5899: hypothetical protein [K21297; EC 1.5.1.36]
  KALB_6285: hypothetical protein [K21297; EC 1.5.1.36]
  KALB_6298: hypothetical protein [K22874; EC 1.14.20.9, 1.14.20.10]
  KALB_6297: hypothetical protein [K22952; EC 4.1.99.24]

Modules complete in this genome
  Valine/isoleucine biosynthesis, pyruvate => valine / 2-oxobutanoate => isoleucine (M00019)
  C10-C20 isoprenoid biosynthesis, bacteria (M00364)
  C10-C20 isoprenoid biosynthesis, archaea (M00365)
  Histidine biosynthesis, PRPP => histidine (M00026)
  Glyoxylate cycle (M00012)
  Pantothenate biosynthesis, valine/L-aspartate => pantothenate (M00119)
  Threonine biosynthesis, aspartate => homoserine => threonine (M00018)
  C5 isoprenoid biosynthesis, non-mevalonate pathway (M00096)
  Lycopene biosynthesis, geranylgeranyl-PP => lycopene (M00097)
  Type II polyketide backbone biosynthesis, acyl-CoA + malonyl-CoA => polyketide (M00778)
  Leucine biosynthesis, 2-oxoisovalerate => 2-oxoisocaproate (M00432)
  Siroheme biosynthesis, glutamyl-tRNA => siroheme (M00846)
  dTDP-L-Rha biosynthesis, Glc-1P => dTDP-L-Rha (M00793)
  Ornithine-ammonia cycle (M00978)
